KBase model GCF_000227685.2: Lipopolysaccharide Biosynthesis / Recycling
Organism: Thioalkalivibrio paradoxus ARh 1
10 reactions.
The model file names no subsystems; reactions are grouped by the subsystem or pathway that their identifiers have in BiGG, VMH, KEGG or MetaCyc, so a group may be only a fragment of its pathway.

1. LPS heptose kinase I (LPS core synthesis)
   ATP + heptosyl-heptosyl-kdo2-lipidA → ADP + 4 H+ + phospho-heptosyl-heptosyl-kdo2-lipidA  (cytosol)

2. heptosyltransferase III (LPS core synthesis)
   ADP-L-glycero-D-manno-heptose + phospho-heptosyl-heptosyl-kdo2-lipidA → ADP + heptosyl-phospho-heptosyl-heptosyl-kdo2-lipidA  (cytosol)

3. LPS heptose kinase II (LPS core synthesis)
   ATP + heptosyl-phospho-heptosyl-heptosyl-kdo2-lipidA → ADP + H+ + phospho-heptosyl-phospho-heptosyl-heptosyl-kdo2-lipidA  (cytosol)

4. 3-deoxy-D-manno-octulosonic acid transferase III (LPS core biosynthesis)
   CMP-KDO + phospho-heptosyl-phospho-heptosyl-heptosyl-kdo2-lipidA → CMP + H+ + kdo-phospho-heptosyl-phospho-heptosyl-heptosyl-kdo2-lipidA  (cytosol)

5. rhamnosyltransferase I (LPS core biosynthesis)
   4 H+ + dTDP-rhamnose + kdo-phospho-heptosyl-phospho-heptosyl-heptosyl-kdo2-lipidA → dTDP + inner core oligosaccharide lipid A  (cytosol)

6. glucosyltransferase I (LPS core synthesis)
   UDP-glucose + inner core oligosaccharide lipid A → UDP + 4 H+ + glucosyl-inner core oligosaccharide lipid A  (cytosol)

7. galactosyltransferase I (LPS core synthesis)
   UDP-glucose + glucosyl-inner core oligosaccharide lipid A → UDP + galactosyl-glucosyl-inner core oligosaccharide lipid A  (cytosol)

8. glucosyltransferase II (LPS core synthesis)
   UDP-glucose + galactosyl-glucosyl-inner core oligosaccharide lipid A → UDP + glucosyl-galactosyl-glucosyl-inner core oligosaccharide lipid A  (cytosol)

9. glucosyltransferase III (LPS core synthesis)
   UDP-glucose + glucosyl-galactosyl-glucosyl-inner core oligosaccharide lipid A → UDP + glucosyl-glucosyl-galactosyl-glucosyl-inner core oligosaccharide lipid A  (cytosol)

10. heptosyltransferase IV (LPS core synthesis)
   ADP-L-glycero-D-manno-heptose + glucosyl-glucosyl-galactosyl-glucosyl-inner core oligosaccharide lipid A → ADP + core oligosaccharide lipid A  (cytosol)